# Cardiolipin Biosynthesis CL(i-14:0/a-13:0/i-18:0/i-19:0) (SMP0061060, PW062011)

Organism: Homo sapiens
Category: Disease

## Description
Cardiolipin (CL) is an important component of the inner mitochondrial membrane where it constitutes about 20% of the total lipid composition. It is essential for the optimal function of numerous enzymes that are involved in mitochondrial energy metabolism. (Wikipedia) Cardiolipin biosynthesis occurs mainly in the mitochondria, but there also exists an alternative synthesis route for CDP-diacylglycerol that takes place in the endoplasmic reticulum. This second route may supplement this pathway. All membrane-localized enzymes are coloured dark green in the image. First, dihydroxyacetone phosphate (or glycerone phosphate) from glycolysis is used by the cytosolic enzyme glycerol-3-phosphate dehydrogenase [NAD(+)] to synthesize sn-glycerol 3-phosphate. Second, the mitochondrial outer membrane enzyme glycerol-3-phosphate acyltransferase esterifies an acyl-group to the sn-1 position of sn-glycerol 3-phosphate to form 1-acyl-sn-glycerol 3-phosphate (lysophosphatidic acid or LPA). Third, the enzyme 1-acyl-sn-glycerol-3-phosphate acyltransferase converts LPA into phosphatidic acid (PA or 1,2-diacyl-sn-glycerol 3-phosphate) by esterifying an acyl-group to the sn-2 position of the glycerol backbone. PA is then transferred to the inner mitochondrial membrane to continue cardiolipin synthesis. Fourth, magnesium-dependent phosphatidate cytidylyltransferase catalyzes the conversion of PA into CDP-diacylglycerol. Fifth, CDP-diacylglycerol--glycerol-3-phosphate 3-phosphatidyltransferase synthesizes phosphatidylglycerophosphate (PGP). Sixth, phosphatidylglycerophosphatase and protein-tyrosine phosphatase dephosphorylates PGP to form phosphatidylglycerol (PG). Last, cardiolipin synthase catalyzes the synthesis of cardiolipin by transferring a phosphatidyl group from a second CDP-diacylglycerol to PG. It requires a divalent metal cation cofactor. Newly synthesized cardiolipins undergo remodeling, a process carried out by the enzyme tafazzin. A mutated tafazzin gene disrupts this post-synthetic remodeling and causes Barth syndrome (BTHS), an X-linked human disease (PMID: 16973164). BTHS patients seem to lack acyl specificity and consequently, many potential cardiolipin species can exist (PMID: 16226238).

## Reactions
1. NADH + Dihydroxyacetone phosphate + Hydrogen Ion => NAD + Glycerol 3-phosphate; catalysed by Glycerol-3-phosphate dehydrogenase [NAD(+)], cytoplasmic (GPD1)
2. Isotetradecanoyl-CoA + Glycerol 3-phosphate => Coenzyme A + LPA(i-14:0/0:0); catalysed by Glycerol-3-phosphate acyltransferase 1, mitochondrial (GPAM)
3. LPA(i-14:0/0:0) + Anteisotridecanoyl-CoA => Coenzyme A + PA(i-14:0/a-13:0); catalysed by 1-acyl-sn-glycerol-3-phosphate acyltransferase epsilon (AGPAT5)
4. Cytidine triphosphate + PA(i-14:0/a-13:0) => CDP-DG(i-14:0/a-13:0) + Pyrophosphate; catalysed by Phosphatidate cytidylyltransferase 2 (CDS2); EC 2.7.7.41
5. CDP-DG(i-14:0/a-13:0) + Glycerol 3-phosphate => Cytidine monophosphate + PGP(i-14:0/a-13:0); catalysed by CDP-diacylglycerol--glycerol-3-phosphate 3-phosphatidyltransferase, mitochondrial (PGS1); EC 2.7.8.5
6. Water + PGP(i-14:0/a-13:0) => PG(i-14:0/a-13:0) + Phosphate; catalysed by Phosphatidylglycerophosphatase and protein-tyrosine phosphatase 1 (PTPMT1)
7. PG(i-14:0/a-13:0) + CDP-DG(i-18:0/i-19:0) => Cytidine monophosphate + CL(i-14:0/a-13:0/i-18:0/i-19:0); catalysed by Cardiolipin synthase (CRLS1)

## Linked pathways
Glycolysis via Dihydroxyacetone phosphate

## Proteins
Phosphatidate cytidylyltransferase 2 (CDS2, O95674); Cardiolipin synthase (CRLS1, Q9UJA2); CDP-diacylglycerol--glycerol-3-phosphate 3-phosphatidyltransferase, mitochondrial (PGS1, Q32NB8); Glycerol-3-phosphate acyltransferase 1, mitochondrial (GPAM, Q9HCL2); Glycerol-3-phosphate dehydrogenase [NAD(+)], cytoplasmic (GPD1, P21695); Phosphatidylglycerophosphatase and protein-tyrosine phosphatase 1 (PTPMT1, Q8WUK0); 1-acyl-sn-glycerol-3-phosphate acyltransferase epsilon (AGPAT5, Q9NUQ2)

## Metabolites
Anteisotridecanoyl-CoA; CDP-DG(i-14:0/a-13:0); CDP-DG(i-18:0/i-19:0); CL(i-14:0/a-13:0/i-18:0/i-19:0); Coenzyme A; Cytidine monophosphate; Cytidine triphosphate; Dihydroxyacetone phosphate; Glycerol 3-phosphate; Hydrogen Ion; Isotetradecanoyl-CoA; LPA(i-14:0/0:0); NAD; NADH; PA(i-14:0/a-13:0); PG(i-14:0/a-13:0); PGP(i-14:0/a-13:0); Phosphate; Pyrophosphate; Water

## References
PMID 16678169, PMID 21173190, PMID 22409430, PMID 18238778, PMID 16460752, PMID 24549054, PMID 7772607, PMID 14702039, PMID 17974005